749219.3 (emmamglass/PATHGENN): Drug metabolism - cytochrome P450
Organism: Moraxella catarrhalis RH4
4 reactions and 6 genes.
The model file names no subsystems; reactions are grouped by the subsystem or pathway that their identifiers have in BiGG, VMH, KEGG or MetaCyc, so a group may be only a fragment of its pathway.
Gene identifiers with a prefix, such as bmu:Bmul_5179, appear to be sequence matches in KEGG and can belong to other species.

1. 2-phenyl-1,3-propanediol monocarbamate:NAD+ oxidoreductase, EC 1.1.1.1
   2-Phenyl-1,3-propanediol monocarbamate + NAD <=> 3-Carbamoyl-2-phenylpropionaldehyde + NADH + H+  (cytosol)
   Genes: bmu:Bmul_5179 or ptb:DER53_04130 or mct:MCR_0444

2. 4-hydroxy-5-phenyltetrahydro-1,3-oxazin-2-one:NAD+ oxidoreductase, EC 1.1.1.1
   4-Hydroxy-5-phenyltetrahydro-1,3-oxazin-2-one + NAD => 5-Phenyl-1,3-oxazinane-2,4-dione + NADH + H+  (cytosol)
   Genes: bmu:Bmul_5179 or ptb:DER53_04130 or mct:MCR_0444

3. alcophosphamide:NAD+ oxidoreductase, EC 1.1.1.1
   Aldophosphamide + NADH + H+ <=> Alcophosphamide + NAD  (cytosol)
   Genes: bmu:Bmul_5179 or ptb:DER53_04130 or mct:MCR_0444

4. 4-Glutathionyl Cyclophosphamide Hydrolase, EC 2.5.1.18
   GSH + Aldophosphamide <=> 4-Glutathionyl cyclophosphamide + H2O  (cytosol)
   Genes: hoh:Hoch_1299 or mpro:BJP34_23670 or mct:MCR_1056